Pathway: Nucleotide metabolism - Bacteroides thetaiotaomicron VPI-5482
KEGG pathway bth01232
Organism: Bacteroides thetaiotaomicron VPI-5482 (Prokaryotes > Bacteria > Bacteroidota > Bacteroides)
The steps and any description are KEGG's general ones. This genome's genes are matched to them by orthology.
Class: Pathway map

Guanine ribonucleotide biosynthesis, IMP => GDP,GTP (module M00050, complete in this genome)
(1) IMP => Xanthosine 5'-phosphate. IMP + NAD+ + H2O <=> Xanthosine 5'-phosphate + NADH + H+ (R01130, EC 1.1.1.205). Catalysed by IMP dehydrogenase: BT_3845.
(2) Xanthosine 5'-phosphate => GMP. ATP + Xanthosine 5'-phosphate + Ammonia <=> AMP + Diphosphate + GMP (R01230, EC 6.3.5.2). Catalysed by GMP synthase (glutamine-hydrolysing): BT_2419, BT_4265. Alternatively: ATP + Xanthosine 5'-phosphate + L-Glutamine + H2O <=> AMP + Diphosphate + GMP + L-Glutamate (R01231, EC 6.3.5.2). Catalysed by GMP synthase (glutamine-hydrolysing): BT_2419, BT_4265.
(3) GMP <=> GDP. ATP + GMP <=> ADP + GDP (R00332, EC 2.7.4.8). Catalysed by guanylate kinase: BT_2009.
(4) GDP <=> GTP. ATP + GDP <=> ADP + GTP (R00330, EC 2.7.4.6). Catalysed by nucleoside-diphosphate kinase: BT_3925.

Pyrimidine ribonucleotide biosynthesis, UMP => UDP/UTP,CDP/CTP (module M00052, complete in this genome)
(1) UMP <=> UDP. ATP + UMP <=> ADP + UDP (R00158, EC 2.7.4.22). Catalysed by uridylate kinase: BT_2242.
(2) UDP <=> UTP. ATP + UDP <=> ADP + UTP (R00156, EC 2.7.4.6). Catalysed by nucleoside-diphosphate kinase: BT_3925.
(3) UTP => CTP. ATP + UTP + Ammonia <=> ADP + Orthophosphate + CTP (R00571, EC 6.3.4.2). Catalysed by CTP synthase: BT_0590. Alternatively: ATP + UTP + L-Glutamine + H2O <=> ADP + Orthophosphate + CTP + L-Glutamate (R00573, EC 6.3.4.2). Catalysed by CTP synthase: BT_0590.
(4) CTP <=> CDP. ATP + CDP <=> ADP + CTP (R00570, EC 2.7.4.6). Catalysed by nucleoside-diphosphate kinase: BT_3925.

Adenine ribonucleotide biosynthesis, IMP => ADP,ATP (module M00049, complete in this genome)
(1) IMP => N6-(1,2-Dicarboxyethyl)-AMP. GTP + IMP + L-Aspartate <=> GDP + Orthophosphate + N6-(1,2-Dicarboxyethyl)-AMP (R01135, EC 6.3.4.4). Catalysed by adenylosuccinate synthase: BT_1843.
(2) N6-(1,2-Dicarboxyethyl)-AMP => AMP. N6-(1,2-Dicarboxyethyl)-AMP <=> Fumarate + AMP (R01083, EC 4.3.2.2). Catalysed by adenylosuccinate lyase: BT_3871.
(3) AMP <=> ADP. ATP + AMP <=> 2 ADP (R00127, EC 2.7.4.3). Catalysed by adenylate kinase: BT_4387.
(4) ADP <=> ATP. ATP + NDP <=> ADP + Nucleoside triphosphate (R00331, EC 2.7.4.6). Catalysed by nucleoside-diphosphate kinase: BT_3925.

Deoxyribonucleotide biosynthesis, ADP/GDP/CDP/UDP => dATP/dGTP/dCTP/dUTP (module M00053, partly present)
(1) ADP => dADP. dADP + Thioredoxin disulfide + H2O <=> Thioredoxin + ADP (R02017, EC 1.17.4.1). Catalysed by ribonucleoside-diphosphate reductase alpha chain: BT_2145.
(2) dADP <=> dATP. ATP + dADP <=> ADP + dATP (R01137, EC 2.7.4.6). Catalysed by nucleoside-diphosphate kinase: BT_3925.
(3) New starting compound: GDP => dGDP. dGDP + Thioredoxin disulfide + H2O <=> GDP + Thioredoxin (R02019, EC 1.17.4.1). Catalysed by ribonucleoside-diphosphate reductase alpha chain: BT_2145.
(4) dGDP <=> dGTP. ATP + dGDP <=> ADP + dGTP (R01857, EC 2.7.4.6). Catalysed by nucleoside-diphosphate kinase: BT_3925.
(5) New starting compound: CDP => dCDP. dCDP + Thioredoxin disulfide + H2O <=> Thioredoxin + CDP (R02024, EC 1.17.4.1). Catalysed by ribonucleoside-diphosphate reductase alpha chain: BT_2145.
(6) dCDP <=> dCTP. ATP + dCDP <=> ADP + dCTP (R02326, EC 2.7.4.6). Catalysed by nucleoside-diphosphate kinase: BT_3925.
(7) New starting compound: UDP <=> dUDP. dUDP + Thioredoxin disulfide + H2O <=> Thioredoxin + UDP (R02018, EC 1.17.4.1). Catalysed by ribonucleoside-diphosphate reductase alpha chain: BT_2145.
(8) dUDP <=> dUTP. ATP + dUDP <=> ADP + dUTP (R02331, EC 2.7.4.6). Catalysed by nucleoside-diphosphate kinase: BT_3925.

Pyrimidine deoxyribonucleotide biosynthesis, UDP => dTTP (module M00938, partly present)
(1) UDP <=> dUDP. Reaction R02018 (BT_2145), as in step 7 of module M00053.
(2) dUDP <=> dUTP. Reaction R02331 (BT_3925), as in step 8 of module M00053.
(3) dUTP => dUMP. dUTP + H2O <=> dUMP + Diphosphate (R02100, EC 3.6.1.23). Catalysed by dUTP diphosphatase: BT_3461.
(4) dUMP => dTMP. dUMP + 5,10-Methylenetetrahydrofolate <=> Dihydrofolate + dTMP (R02101, EC 2.1.1.45). Catalysed by thymidylate synthase: BT_2047.
(5) dTMP => dTDP. Reaction R02094. No gene is listed for this step.
(6) dTDP <=> dTTP. ATP + dTDP <=> ADP + dTTP (R02093, EC 2.7.4.6). Catalysed by nucleoside-diphosphate kinase: BT_3925.

Adenine ribonucleotide degradation, AMP => Urate (module M00958, partly present)
(1) AMP => IMP. Reaction R00181. No gene is listed for this step.
(2) IMP => Inosine. IMP + H2O <=> Inosine + Orthophosphate (R01126, EC 3.1.3.5). Catalysed by 5'-nucleotidase: BT_2440; 5'/3'-nucleotidase: BT_4003.
(3) From the substrate of step 1: AMP => Adenosine. AMP + H2O <=> Adenosine + Orthophosphate (R00183, EC 3.1.3.5). Catalysed by 5'-nucleotidase: BT_2440; 5'/3'-nucleotidase: BT_4003.
(4) Adenosine => Inosine. Adenosine + H2O <=> Inosine + Ammonia (R01560, EC 3.5.4.4). Catalysed by purine-nucleoside/S-methyl-5'-thioadenosine phosphorylase / adenosine deaminase: BT_4389.
(5) Inosine <=> Hypoxanthine. Inosine + Orthophosphate <=> Hypoxanthine + alpha-D-Ribose 1-phosphate (R01863, EC 2.4.2.1). Catalysed by purine-nucleoside phosphorylase: BT_1881; purine-nucleoside/S-methyl-5'-thioadenosine phosphorylase / adenosine deaminase: BT_4389.
(6) Hypoxanthine => Xanthine. Reaction R01768 or R01769. No gene is listed for this step.
(7) Xanthine => Urate. Reaction R02103 or R02107. No gene is listed for this step.

Guanine ribonucleotide degradation, GMP => Urate (module M00959, partly present)
(1) GMP => Guanosine. GMP + H2O <=> Guanosine + Orthophosphate (R01227, EC 3.1.3.5). Catalysed by 5'-nucleotidase: BT_2440; 5'/3'-nucleotidase: BT_4003.
(2) Guanosine <=> Guanine. Guanosine + Orthophosphate <=> Guanine + alpha-D-Ribose 1-phosphate (R02147, EC 2.4.2.1). Catalysed by purine-nucleoside phosphorylase: BT_1881; purine-nucleoside/S-methyl-5'-thioadenosine phosphorylase / adenosine deaminase: BT_4389.
(3) Guanine => Xanthine. Guanine + H2O <=> Xanthine + Ammonia (R01676, EC 3.5.4.3). Catalysed by guanine deaminase: BT_0321.
(4) Xanthine => Urate. Reaction R02103 or R02107. No gene is listed for this step.

Further reactions
- AMP => Adenine. AMP + H2O <=> Adenine + D-Ribose 5-phosphate (R00182, EC 3.2.2.4). Catalysed by AMP nucleosidase: BT_0888.
- Adenine <=> AMP. AMP + Diphosphate <=> Adenine + 5-Phospho-alpha-D-ribose 1-diphosphate (R00190, EC 2.4.2.7). Catalysed by adenine phosphoribosyltransferase: BT_3267.
- Hypoxanthine => IMP. IMP + Diphosphate <=> Hypoxanthine + 5-Phospho-alpha-D-ribose 1-diphosphate (R01132, EC 2.4.2.8). Catalysed by hypoxanthine phosphoribosyltransferase: BT_4386.
- dGTP => Deoxyguanosine. dGTP + H2O <=> Deoxyguanosine + Triphosphate (R01856, EC 3.1.5.1). Catalysed by dGTPase: BT_3460.
- dGMP => Deoxyguanosine. dGMP + H2O <=> Deoxyguanosine + Orthophosphate (R01968, EC 3.1.3.5). Catalysed by 5'-nucleotidase: BT_2440; 5'/3'-nucleotidase: BT_4003.
- Deoxyguanosine <=> Guanine. Deoxyguanosine + Orthophosphate <=> Guanine + 2-Deoxy-D-ribose 1-phosphate (R01969, EC 2.4.2.1). Catalysed by purine-nucleoside phosphorylase: BT_1881.
- Guanine => GMP. GMP + Diphosphate <=> Guanine + 5-Phospho-alpha-D-ribose 1-diphosphate (R01229, EC 2.4.2.22, 2.4.2.8). Catalysed by hypoxanthine phosphoribosyltransferase: BT_4386; xanthine phosphoribosyltransferase: BT_0427.
- dGMP <=> dGDP. ATP + dGMP <=> ADP + dGDP (R02090, EC 2.7.4.8). Catalysed by guanylate kinase: BT_2009.
- Uracil => UMP. UMP + Diphosphate <=> Uracil + 5-Phospho-alpha-D-ribose 1-diphosphate (R00966, EC 2.4.2.9). Catalysed by uracil phosphoribosyltransferase: BT_2791.
- UMP => Uridine. UMP + H2O <=> Uridine + Orthophosphate (R00963, EC 3.1.3.5). Catalysed by 5'-nucleotidase: BT_2440; 5'/3'-nucleotidase: BT_4003.
- Uridine => UMP. ATP + Uridine <=> ADP + UMP (R00964, EC 2.7.1.48). Catalysed by uridine kinase: BT_0184, BT_2527.
- Uridine => UMP. GTP + Uridine <=> GDP + UMP (R00968, EC 2.7.1.48). Catalysed by uridine kinase: BT_0184, BT_2527.
- Uridine <=> Uracil. Uridine + Orthophosphate <=> Uracil + alpha-D-Ribose 1-phosphate (R01876, EC 2.4.2.3). Catalysed by uridine phosphorylase: BT_4554.
- CMP => Cytidine. CMP + H2O <=> Cytidine + Orthophosphate (R00511, EC 3.1.3.5). Catalysed by 5'-nucleotidase: BT_2440; 5'/3'-nucleotidase: BT_4003.
- Cytidine => CMP. ATP + Cytidine <=> ADP + CMP (R00513, EC 2.7.1.48). Catalysed by uridine kinase: BT_0184, BT_2527.
- CMP <=> CDP. ATP + CMP <=> ADP + CDP (R00512, EC 2.7.4.25). Catalysed by CMP/dCMP kinase: BT_2060.
- Cytidine => CMP. GTP + Cytidine <=> GDP + CMP (R00517, EC 2.7.1.48). Catalysed by uridine kinase: BT_0184, BT_2527.
- Cytidine => Uridine. Cytidine + H2O <=> Uridine + Ammonia (R01878, EC 3.5.4.5). Catalysed by cytidine deaminase: BT_1539.
- dCMP => dUMP. dCMP + H2O <=> dUMP + Ammonia (R01663, EC 3.5.4.12). Catalysed by dCMP deaminase: BT_4260.
- dUMP => Deoxyuridine. dUMP + H2O <=> Deoxyuridine + Orthophosphate (R02102, EC 3.1.3.5). Catalysed by 5'-nucleotidase: BT_2440; 5'/3'-nucleotidase: BT_4003.
- Deoxyuridine => dUMP. ATP + Deoxyuridine <=> ADP + dUMP (R02099, EC 2.7.1.21). Catalysed by thymidine kinase: BT_2275.
- dCMP => Deoxycytidine. dCMP + H2O <=> Deoxycytidine + Orthophosphate (R01664, EC 3.1.3.5). Catalysed by 5'-nucleotidase: BT_2440; 5'/3'-nucleotidase: BT_4003.
- dCMP <=> dCDP. ATP + dCMP <=> ADP + dCDP (R01665, EC 2.7.4.25). Catalysed by CMP/dCMP kinase: BT_2060.
- Deoxycytidine => Deoxyuridine. Deoxycytidine + H2O <=> Deoxyuridine + Ammonia (R02485, EC 3.5.4.5). Catalysed by cytidine deaminase: BT_1539.
- dTMP => Thymidine. dTMP + H2O <=> Thymidine + Orthophosphate (R01569, EC 3.1.3.5). Catalysed by 5'-nucleotidase: BT_2440; 5'/3'-nucleotidase: BT_4003.
- Thymidine => dTMP. ATP + Thymidine <=> ADP + dTMP (R01567, EC 2.7.1.21). Catalysed by thymidine kinase: BT_2275.
- dTTP => dTMP. dTTP + H2O <=> dTMP + Diphosphate (R11323, EC 3.6.1.-). Catalysed by nucleoside triphosphate pyrophosphatase: BT_1676.
- Adenosine <=> Adenine. Adenosine + Orthophosphate <=> Adenine + alpha-D-Ribose 1-phosphate (R01561, EC 2.4.2.1). Catalysed by purine-nucleoside phosphorylase: BT_1881; purine-nucleoside/S-methyl-5'-thioadenosine phosphorylase / adenosine deaminase: BT_4389.
- Xanthine => Xanthosine 5'-phosphate. Xanthosine 5'-phosphate + Diphosphate <=> Xanthine + 5-Phospho-alpha-D-ribose 1-diphosphate (R02142, EC 2.4.2.22, 2.4.2.8). Catalysed by hypoxanthine phosphoribosyltransferase: BT_4386; xanthine phosphoribosyltransferase: BT_0427.
- Xanthosine 5'-phosphate => Xanthosine. Xanthosine 5'-phosphate + H2O <=> Xanthosine + Orthophosphate (R02719, EC 3.1.3.5). Catalysed by 5'-nucleotidase: BT_2440; 5'/3'-nucleotidase: BT_4003.
- Xanthosine <=> Xanthine. Xanthosine + Orthophosphate <=> Xanthine + alpha-D-Ribose 1-phosphate (R02297, EC 2.4.2.1). Catalysed by purine-nucleoside phosphorylase: BT_1881.
- ATP => dATP. ATP + Formate <=> dATP + CO2 + H2O (R11634, EC 1.1.98.6). Catalysed by ribonucleoside-triphosphate reductase (formate): BT_1998.
- GTP => dGTP. GTP + Formate <=> dGTP + CO2 + H2O (R11633, EC 1.1.98.6). Catalysed by ribonucleoside-triphosphate reductase (formate): BT_1998.
- UTP => UMP. UTP + H2O <=> UMP + Diphosphate (R00662, EC 3.6.1.-). Catalysed by nucleoside triphosphate pyrophosphatase: BT_1676.
- UTP => dUTP. UTP + Formate <=> dUTP + CO2 + H2O (R11635, EC 1.1.98.6). Catalysed by ribonucleoside-triphosphate reductase (formate): BT_1998.
- CTP => CMP. CTP + H2O <=> CMP + Diphosphate (R00515, EC 3.6.1.-). Catalysed by nucleoside triphosphate pyrophosphatase: BT_1676.
- CTP => dCTP. CTP + Formate <=> dCTP + CO2 + H2O (R11636, EC 1.1.98.6). Catalysed by ribonucleoside-triphosphate reductase (formate): BT_1998.
- XTP => Xanthosine 5'-phosphate. XTP + H2O <=> Xanthosine 5'-phosphate + Diphosphate (R02720, EC 3.6.1.66). Catalysed by XTP/dITP diphosphohydrolase: BT_3128.
- dIDP <=> dITP. ATP + dIDP <=> ADP + dITP (R03530, EC 2.7.4.6). Catalysed by nucleoside-diphosphate kinase: BT_3925.
- dITP => 2'-Deoxyinosine 5'-phosphate. dITP + H2O <=> 2'-Deoxyinosine 5'-phosphate + Diphosphate (R03531, EC 3.6.1.66). Catalysed by XTP/dITP diphosphohydrolase: BT_3128.
- 2'-Deoxyinosine 5'-phosphate => Deoxyinosine. 2'-Deoxyinosine 5'-phosphate + H2O <=> Deoxyinosine + Orthophosphate (R12958, EC 3.1.3.5). Catalysed by 5'-nucleotidase: BT_2440; 5'/3'-nucleotidase: BT_4003.
- Deoxyinosine <=> Hypoxanthine. Deoxyinosine + Orthophosphate <=> Hypoxanthine + 2-Deoxy-D-ribose 1-phosphate (R02748, EC 2.4.2.1). Catalysed by purine-nucleoside phosphorylase: BT_1881.
- IDP <=> ITP. ATP + IDP <=> ADP + ITP (R00722, EC 2.7.4.6). Catalysed by nucleoside-diphosphate kinase: BT_3925.
- dAMP <=> dADP. ATP + dAMP <=> ADP + dADP (R01547, EC 2.7.4.3). Catalysed by adenylate kinase: BT_4387.
- dAMP => Deoxyadenosine. dAMP + H2O <=> Deoxyadenosine + Orthophosphate (R02088, EC 3.1.3.5). Catalysed by 5'-nucleotidase: BT_2440; 5'/3'-nucleotidase: BT_4003.
- Deoxyadenosine <=> Adenine. Deoxyadenosine + Orthophosphate <=> Adenine + 2-Deoxy-D-ribose 1-phosphate (R02557, EC 2.4.2.1). Catalysed by purine-nucleoside phosphorylase: BT_1881.

Modules complete in this genome
- Adenine ribonucleotide biosynthesis, IMP => ADP,ATP (M00049)
- Guanine ribonucleotide biosynthesis, IMP => GDP,GTP (M00050)
- Pyrimidine ribonucleotide biosynthesis, UMP => UDP/UTP,CDP/CTP (M00052)
